Gut microbiome atlas model msp_0179: Pyruvate metabolism
Organism: Coprococcus eutactus 1 (metagenomic species pangenome msp_0179)
17 reactions.
The model file names no subsystems; reactions are grouped by the subsystem or pathway that their identifiers have in BiGG, VMH, KEGG or MetaCyc, so a group may be only a fragment of its pathway.

- 2 Cytochrome c3+ + L-Lactate -> Pyruvate + 2 H+ + 2 Cytochrome c2+ in the cytosol. (S)-Lactate:ferricytochrome-c 2-oxidoreductase (EC 1.1.2.3), no gene assigned.
- H2O + ATP + Pyruvate -> Phosphate + AMP + Phosphoenolpyruvate + H+ in the cytosol. ATP:pyruvate,water phosphotransferase (EC 2.7.9.2), no gene assigned.
- PPi + AMP + Phosphoenolpyruvate -> ATP + Phosphate + Pyruvate + H+ in the cytosol. ATP:pyruvate,orthophosphate phosphotransferase (EC 2.7.9.1), no gene assigned.
- CoA + Pyruvate -> Acetyl-CoA + Formate in the cytosol. Acetyl-CoA:formate C-acetyltransferase (EC 2.3.1.54), no gene assigned.
- Acetyl-CoA + Propionate <-> Acetate + Propionyl-CoA in the cytosol. Acetyl-CoA:propanoate CoA-transferase (EC 2.8.3.1), no gene assigned.
- NAD + L-Malate <-> NADH + CO2 + Pyruvate in the cytosol. (S)-Malate:NADP+ oxidoreductase(oxaloacetate-decarboxylating) (EC 1.1.1.38, 1.1.1.39, 1.1.1.40, 4.1.1.3), no gene assigned.
- NADP + L-Malate <-> NADPH + CO2 + Pyruvate in the cytosol. (S)-Malate:NADP+ oxidoreductase(oxaloacetate-decarboxylating) (EC 1.1.1.38, 1.1.1.39, 1.1.1.40, 4.1.1.3), no gene assigned.
- NADH + Pyruvate + H+ -> NAD + D-Lactate in the cytosol. (R)-Lactate:NAD+ oxidoreductase (EC 1.1.1.28), no gene assigned.
- 2 Cytochrome c3+ + D-Lactate -> Pyruvate + 2 H+ + 2 Cytochrome c2+ in the cytosol. (R)-Lactate:ferricytochrome-c 2-oxidoreductase (EC 1.1.2.4, 1.1.2.5), no gene assigned.
- Phosphoenolpyruvate + NDP -> Pyruvate + NTP in the cytosol. NTP:pyruvate O2-phosphotransferase (EC 2.7.1.40), no gene assigned.
- Oxaloacetate + H+ -> CO2 + Pyruvate in the cytosol. Oxaloacetate carboxy-lyase (EC 4.1.1.3), no gene assigned.
- CoA + Acetyl adenylate -> AMP + Acetyl-CoA in the cytosol. Acetyl adenylate:CoA ligase (AMP-forming) (EC 6.2.1.1), no gene assigned.
- PPi + Acetyl adenylate -> ATP + Acetate + H+ in the cytosol. Acetate:CoA ligase (AMP-forming) (EC 6.2.1.1), no gene assigned.
- H2O + Acetylphosphate -> Phosphate + Acetate + 2 H+ in the cytosol. Acetyl phosphate phosphohydrolase (EC 3.6.1.7), no gene assigned.
- H2O + (R)-S-Lactoylglutathione -> GSH + H+ + D-Lactate in the cytosol. S-(2-Hydroxyacyl)glutathione hydrolase (EC 3.1.2.6), no gene assigned.
- (R)-S-Lactoylglutathione -> GSH + 2-Oxopropanal in the cytosol. (R)-S-Lactoylglutathione methylglyoxal-lyase (isomerizing) (EC 4.4.1.5), no gene assigned.
- NADH + H+ + 2-Oxopropanal -> NAD + D-Lactaldehyde in the cytosol. (R)-Lactaldehyde:NAD+ oxidoreductase (EC 1.1.1.78, 1.1.1.79, 1.1.1.21), no gene assigned.